faecalibacterium_taiwanense (brovolia/bacmodel): glyoxylate cycle
Organism: Faecalibacterium taiwanense
9 reactions and 1 gene.

reaction | equation | compartment | EC | gene rule | PMID
(S)-malate:NAD+ oxidoreductase | NAD + L-Malate <-> H+ + NADH + Oxaloacetate | cytosol | 1.1.1.37 | - | -
citrate hydroxymutase | Citrate <-> Isocitrate | cytosol | 4.2.1.3 | scaffold2_size492260_434 | -
isocitrate hydro-lyase (cis-aconitate-forming) | Isocitrate <-> H2O + cis-Aconitate | cytosol | 4.2.1.3 | scaffold2_size492260_434 | -
citrate hydro-lyase (cis-aconitate-forming) | Citrate <-> H2O + cis-Aconitate | cytosol | 4.2.1.3 | scaffold2_size492260_434 | -
isocitrate hydro-lyase (cis-aconitate-forming) | D-threo-Isocitric acid <-> H2O + cis-Aconitate | cytosol | 4.2.1.3 | scaffold2_size492260_434 | -
isocitrate hydro-lyase (cis-aconitate-forming) | D-erythro-Isocitric acid <-> H2O + cis-Aconitate | cytosol | 4.2.1.3 | scaffold2_size492260_434 | -
3-(3,5-Diiodo-4-hydroxyphenyl)lactate:NAD+ oxidoreductase | NAD + 3-(3,5-Diiodo-4-hydroxyphenyl)lactate <-> H+ + NADH + 3,5-Diiodo-4-hydroxyphenylpyruvate | cytosol | 1.1.1.37 | - | -
citrate hydroxymutase | Citrate <-> D-threo-Isocitric acid | cytosol | 4.2.1.3 | scaffold2_size492260_434 | -
citrate hydroxymutase | Citrate <-> D-erythro-Isocitric acid | cytosol | 4.2.1.3 | scaffold2_size492260_434 | -